AGORA2 Streptococcus pneumoniae 2081074: Cholesterol metabolism
Organism: Streptococcus pneumoniae 2081074
3 reactions and 2 genes.

1. Dimethylallyltranstransferase, EC 2.5.1.1
   Dimethylallyl diphosphate + Isopentenyl diphosphate → Geranyl diphosphate + Diphosphate  (cytosol)
   Genes: unknown genes and AMCSP09_RS09840 and unknown gene
   Rhea 22411; KEGG R01658; MetaNetX MNXR97512

2. Geranyltranstransferase, EC 2.5.1.10
   Geranyl diphosphate + Isopentenyl diphosphate → Farnesyl diphosphate + Diphosphate  (cytosol)
   Genes: unknown genes and AMCSP09_RS09840
   Rhea 19364; KEGG R02003; MetaNetX MNXR99634

3. Farnesyltranstransferase (Trans, Trans, Cis-Geranylgeranyl Diphosphate-Generating), EC 2.5.1.-
   Farnesyl diphosphate + Isopentenyl diphosphate → Diphosphate + trans,trans,cis-Geranylgeranyl diphosphate  (cytosol)
   Genes: AMCSP09_RS04885
   MetaNetX MNXR99666

Genes: AMCSP09_RS09840, AMCSP09_RS04885